One subsystem of AGORA2 Escherichia coli KTE15, a genome-scale metabolic model of Escherichia coli KTE15, version 2.01: 6 reactions and 21 genes.

1. GTP:alpha-D-glucose-1-phosphate guanylyltransferase
   D-Glucose 1-phosphate + GTP + H+ => GDP-glucose + Diphosphate  (cytosol)
   Genes: WCU_RS20695 or WCU_RS10230 or WP_000011612.1 or WP_000030761.1

2. CDP-3,6-dideoxy-D-glucose 2-epimerase
   CDP-3,6-dideoxy-D-glucose <=> CDP-3,6-dideoxy-D-mannose  (cytosol)
   Genes: WCU_RS05285 or WP_000723250.1 or WCU_RS10205 or WP_000866670.1

3. ADP:glucose-1-phosphate adenylyltransferase
   ADP + D-Glucose 1-phosphate + H+ <=> ADP alpha-D-glucoside(2-) + phosphate  (cytosol)
   Genes: WP_001090357.1

4. Glucose-1-Phosphate Thymidylyltransferase, EC 2.7.7.24
   dTTP + D-Glucose 1-phosphate + H+ => dTDP-glucose(2-) + Diphosphate  (cytosol)
   Genes: WP_000676064.1 or WCU_RS14680 or WCU_RS15040 or WP_000857505.1 or WCU_RS23490 or WCU_RS05270
   MetaNetX MNXR69063

5. DTDPglucose 4, 6-Dehydratase, EC 4.2.1.46
   dTDP-glucose(2-) => dTDP-4-dehydro-6-deoxy-alpha-D-glucose(2-) + H2O  (cytosol)
   Genes: WP_001226625.1 or WP_000699401.1 or WCU_RS05275 or WCU_RS14670
   MetaNetX MNXR5009

6. ATP:D-ribose-5-phosphate 1-phosphotransferase
   ATP + alpha-D-Ribose 5-phosphate <=> ADP + H+ + D-Ribose 1,5-bisphosphate  (cytosol)
   Genes: WP_000068076.1 or WCU_RS18500

Genes: WCU_RS20695, WCU_RS10230, WP_000011612.1, WP_000030761.1, WCU_RS05285, WP_000723250.1, WCU_RS10205, WP_000866670.1, WP_001090357.1, WP_000676064.1, WCU_RS14680, WCU_RS15040, WP_000857505.1, WCU_RS23490, WCU_RS05270, WP_000068076.1, WCU_RS18500, WP_001226625.1, WP_000699401.1, WCU_RS05275, WCU_RS14670

Subsystem: Nucleotide sugar metabolism